One subsystem of combined_model (LewisLabUCSD/celegans_reconciliation), a genome-scale metabolic model of an organism or community that the file does not name: 7 reactions and 8 genes.

1. 3-Sulfino-L-alanine carboxy-lyase
   H+ + 3-Sulfino-L-alanine → CO2 + Hypotaurine  (cytosol)
   Genes: unc-25

2. Hypotaurine oxidase
   2 H+ + O2 + 2 Hypotaurine → 2 Taurine  (cytosol)
   Genes: unknown gene

3. (5-L-glutamyl)-peptide:taurine 5-glutamyltransferase
   Taurine + Reduced glutathione ⇌ Cys-Gly + 5-L-Glutamyl-taurine  (cytosol)
   Genes: C53D5.5 or H14N18.4 or T03D8.6 or T19H12.6 or Y7A9A.1 or Y97E10AR.2

4. glutaurine demand
   5-L-Glutamyl-taurine →  (cytosol)
   Genes: NA

5. sulfinic acid oxidation
   H+ + Hydrogen peroxide + 3-Sulfino-L-alanine → H2O + L-Cysteate  (cytosol)
   Genes: NA

6. 3-Sulfo-L-alanine carboxy-lyase (taurine-forming)
   H+ + L-Cysteate → CO2 + Taurine  (cytosol)
   Genes: unc-25

7. sulfinic acid oxidation
   H+ + 3-Sulfino-L-alanine + Hydrogen peroxide → H2O + L-Cysteate  (mitochondrion)
   Genes: NA

Subsystem: Taurine and hypotaurine metabolism